SRR9205936.asm1 (Gibbons-Lab/2021_microbiome_course_data): Glycerophospholipid metabolism
Organism: an organism or community that the file does not name
99 reactions and 11 genes.
The model file names no subsystems; reactions are grouped by the subsystem or pathway that their identifiers have in BiGG, VMH, KEGG or MetaCyc, so a group may be only a fragment of its pathway.

1. 2-acyl-glycerophospho-ethanolamine acyltransferase (n-C14:0) (2AGPEAT140)
   2-Acyl-sn-glycero-3-phosphoethanolamine (n-C14:0) + ATP + Tetradecanoate (n-C14:0) -> AMP + Phosphatidylethanolamine (ditetradecanoyl, n-C14:0) + Diphosphate  (cytosol)
   Genes: k141_27_187

2. 2-acyl-glycerophospho-ethanolamine acyltransferase (n-C16:0) (2AGPEAT160), EC 2.3.1.40
   2-Acyl-sn-glycero-3-phosphoethanolamine (n-C16:0) + ATP + Hexadecanoate (n-C16:0) -> AMP + Phosphatidylethanolamine (dihexadecanoyl, n-C16:0) + Diphosphate  (cytosol)
   Genes: k141_27_187

3. 2-acyl-glycerophospho-ethanolamine acyltransferase (n-C18:0) (2AGPEAT180), EC 2.3.1.40
   2-Acyl-sn-glycero-3-phosphoethanolamine (n-C18:0) + ATP + Octadecanoate (n-C18:0) -> AMP + Phosphatidylethanolamine (dioctadecanoyl, n-C18:0) + Diphosphate  (cytosol)
   Genes: k141_27_187

4. 2-acyl-glycerophospho-ethanolamine acyltransferase (n-C18:1) (2AGPEAT181)
   2-Acyl-sn-glycero-3-phosphoethanolamine (n-C18:1) + ATP + Octadecenoate (n-C18:1) -> AMP + Phosphatidylethanolamine (dioctadec-11-enoyl, n-C18:1) + Diphosphate  (cytosol)
   Genes: k141_27_187

5. 2-acyl-glycerophospho-glycerol acyltransferase (n-C14:0) (2AGPGAT140)
   2-Acyl-sn-glycero-3-phosphoglycerol (n-C14:0) + ATP + Tetradecanoate (n-C14:0) -> AMP + Phosphatidylglycerol (ditetradecanoyl, n-C14:0) + Diphosphate  (cytosol)
   Genes: k141_27_187

6. 2-acyl-glycerophospho-glycerol acyltransferase (n-C18:0) (2AGPGAT180)
   2-Acyl-sn-glycero-3-phosphoglycerol (n-C18:0) + ATP + Octadecanoate (n-C18:0) -> AMP + Phosphatidylglycerol (dioctadecanoyl, n-C18:0) + Diphosphate  (cytosol)
   Genes: k141_27_187

7. 2-acyl-glycerophospho-glycerol acyltransferase (n-C18:1) (2AGPGAT181)
   2-Acyl-sn-glycero-3-phosphoglycerol (n-C18:1) + ATP + Octadecenoate (n-C18:1) -> AMP + Phosphatidylglycerol (dioctadec-11-enoyl, n-C18:1) + Diphosphate  (cytosol)
   Genes: k141_27_187

8. Acyl-(acyl carrier protein):phosphate acyltransferase (C12:0) (ACPPAT120)
   Dodecanoyl-ACP (n-C12:0ACP) + H+ + Phosphate -> Acyl carrier protein + Dodecanoly-phosphate (n-C12:0)  (cytosol)
   Genes: k141_39_98

9. Acylphosphatase (C12:0) (APH120)
   Dodecanoly-phosphate (n-C12:0) + H2O -> Dodecanoate (n-C12:0) + 2 H+ + Phosphate  (cytosol)

10. 2-acyl-glycerophospho-ethanolamine acyltransferase (n-C12:0) (2AGPEAT120)
   2-Acyl-sn-glycero-3-phosphoethanolamine (n-C12:0) + ATP + Dodecanoate (n-C12:0) -> AMP + Phosphatidylethanolamine (didodecanoyl, n-C12:0) + Diphosphate  (cytosol)
   Genes: k141_27_187

11. 2-acyl-glycerophospho-glycerol acyltransferase (n-C12:0) (2AGPGAT120)
   2-Acyl-sn-glycero-3-phosphoglycerol (n-C12:0) + ATP + Dodecanoate (n-C12:0) -> AMP + Phosphatidylglycerol (didodecanoyl, n-C12:0) + Diphosphate  (cytosol)
   Genes: k141_27_187

12. Acyl-(acyl carrier protein):phosphate acyltransferase (C14:1) (ACPPAT141)
   H+ + Phosphate + Cis-tetradec-7-enoyl-[acyl-carrier protein] (n-C14:1) -> Acyl carrier protein + Tetradecanoyl-phosphate (n-C14:1)  (cytosol)
   Genes: k141_39_98

13. Acylphosphatase (C14:1) (APH141)
   H2O + Tetradecanoyl-phosphate (n-C14:1) -> 2 H+ + Phosphate + Tetradecenoate (n-C14:1)  (cytosol)

14. 2-acyl-glycerophospho-ethanolamine acyltransferase (n-C14:1) (2AGPEAT141)
   2-Acyl-sn-glycero-3-phosphoethanolamine (n-C14:1) + ATP + Tetradecenoate (n-C14:1) -> AMP + Phosphatidylethanolamine (ditetradec-7-enoyl, n-C14:1) + Diphosphate  (cytosol)
   Genes: k141_27_187

15. 2-acyl-glycerophospho-glycerol acyltransferase (n-C14:1) (2AGPGAT141)
   2-Acyl-sn-glycero-3-phosphoglycerol (n-C14:1) + ATP + Tetradecenoate (n-C14:1) -> AMP + Phosphatidylglycerol (ditetradec-7-enoyl, n-C14:1) + Diphosphate  (cytosol)
   Genes: k141_27_187

16. Acyl-(acyl carrier protein):phosphate acyltransferase (C16:1) (ACPPAT161)
   H+ + Cis-hexadec-9-enoyl-[acyl-carrier protein] (n-C16:1) + Phosphate -> Acyl carrier protein + Hexadecanoyl-phosphate (n-C16:1)  (cytosol)
   Genes: k141_39_98

17. Acylphosphatase (C16:1) (APH161)
   H2O + Hexadecanoyl-phosphate (n-C16:1) -> 2 H+ + Hexadecenoate (n-C16:1) + Phosphate  (cytosol)

18. 2-acyl-glycerophospho-ethanolamine acyltransferase (n-C16:1) (2AGPEAT161)
   2-Acyl-sn-glycero-3-phosphoethanolamine (n-C16:1) + ATP + Hexadecenoate (n-C16:1) -> AMP + Phosphatidylethanolamine (dihexadec-9enoyl, n-C16:1) + Diphosphate  (cytosol)
   Genes: k141_27_187

19. 2-acyl-glycerophospho-glycerol acyltransferase (n-C16:1) (2AGPGAT161)
   2-Acyl-sn-glycero-3-phosphoglycerol (n-C16:1) + ATP + Hexadecenoate (n-C16:1) -> AMP + Phosphatidylglycerol (dihexadec-9-enoyl, n-C16:1) + Diphosphate  (cytosol)
   Genes: k141_27_187

20. Diacylglycerol kinase (n-C12:0) (DAGK120)
   1,2-Diacyl-sn-glycerol (didodecanoyl, n-C12:0) + ATP -> ADP + H+ + 1,2-didodecanoyl-sn-glycerol 3-phosphate  (cytosol)
   Genes: k141_27_129

21. CDP-diacylglycerol synthetase (n-C12:0) (DASYN120), EC 2.7.7.41
   CTP + H+ + 1,2-didodecanoyl-sn-glycerol 3-phosphate -> CDP-1,2-didodecanoylglycerol + Diphosphate  (cytosol)
   Genes: k141_7_97

22. Phosphatidylglycerol synthase (n-C12:0) (PGSA120), EC 2.7.8.5
   CDP-1,2-didodecanoylglycerol + Glycerol 3-phosphate -> CMP + H+ + Phosphatidylglycerophosphate (didodecanoyl, n-C12:0)  (cytosol)

23. Phosphatidylserine syntase (n-C12:0) (PSSA120), EC 2.7.8.8
   CDP-1,2-didodecanoylglycerol + L-Serine -> CMP + H+ + Phosphatidylserine (didodecanoyl, n-C12:0)  (cytosol)
   Genes: k141_60_44

24. Phosphatidylserine decarboxylase (n-C12:0) (PSD120), EC 4.1.1.65
   H+ + Phosphatidylserine (didodecanoyl, n-C12:0) -> CO2 + Phosphatidylethanolamine (didodecanoyl, n-C12:0)  (cytosol)
   Genes: k141_60_45

25. Diacylglycerol kinase (n-C14:0) (DAGK140)
   1,2-Diacyl-sn-glycerol (ditetradecanoyl, n-C14:0) + ATP -> ADP + H+ + 1,2-ditetradecanoyl-sn-glycerol 3-phosphate  (cytosol)
   Genes: k141_27_129

26. CDP-diacylglycerol synthetase (n-C14:0) (DASYN140), EC 2.7.7.41
   CTP + H+ + 1,2-ditetradecanoyl-sn-glycerol 3-phosphate -> CDP-1,2-ditetradecanoylglycerol + Diphosphate  (cytosol)
   Genes: k141_7_97

27. Phosphatidylglycerol synthase (n-C14:0) (PGSA140)
   CDP-1,2-ditetradecanoylglycerol + Glycerol 3-phosphate -> CMP + H+ + Phosphatidylglycerophosphate (ditetradecanoyl, n-C14:0)  (cytosol)

28. Diacylglycerol kinase (n-C14:1) (DAGK141)
   1,2-Diacyl-sn-glycerol (ditetradec-7-enoyl, n-C14:1) + ATP -> ADP + H+ + 1,2-ditetradec-7-enoyl-sn-glycerol 3-phosphate  (cytosol)

29. CDP-diacylglycerol synthetase (n-C14:1) (DASYN141), EC 2.7.7.41
   CTP + H+ + 1,2-ditetradec-7-enoyl-sn-glycerol 3-phosphate -> CDP-1,2-ditetradec-7-enoylglycerol + Diphosphate  (cytosol)
   Genes: k141_7_97

30. Phosphatidylglycerol synthase (n-C14:1) (PGSA141)
   CDP-1,2-ditetradec-7-enoylglycerol + Glycerol 3-phosphate -> CMP + H+ + Phosphatidylglycerophosphate (ditetradec-7-enoyl, n-C14:1)  (cytosol)

31. Diacylglycerol kinase (n-C16:0) (DAGK160), EC 2.7.1.107
   1,2-Diacyl-sn-glycerol (dihexadecanoyl, n-C16:0) + ATP -> ADP + H+ + 1,2-dihexadecanoyl-sn-glycerol 3-phosphate  (cytosol)
   Genes: k141_27_129

32. CDP-diacylglycerol synthetase (n-C16:0) (DASYN160), EC 2.7.7.41
   CTP + H+ + 1,2-dihexadecanoyl-sn-glycerol 3-phosphate -> CDP-1,2-dihexadecanoylglycerol + Diphosphate  (cytosol)
   Genes: k141_7_97

33. Phosphatidylglycerol synthase (n-C16:0) (PGSA160), EC 2.7.8.5
   CDP-1,2-dihexadecanoylglycerol + Glycerol 3-phosphate -> CMP + H+ + Phosphatidylglycerophosphate (dihexadecanoyl, n-C16:0)  (cytosol)

34. Phosphatidylglycerol phosphate phosphatase (n-C16:0) (PGPP160), EC 3.1.3.27
   H2O + Phosphatidylglycerophosphate (dihexadecanoyl, n-C16:0) -> Phosphatidylglycerol (dihexadecanoyl, n-C16:0) + Phosphate  (cytosol)
   Genes: k141_25_29

35. Cardiolipin synthase (n-C16:0) (CLPNS160)
   2 Phosphatidylglycerol (dihexadecanoyl, n-C16:0) <-> Cardiolipin (tetrahexadecanoyl, n-C16:0) + Glycerol  (cytosol)
   Genes: k141_7_121

36. Diacylglycerol kinase (n-C16:1) (DAGK161)
   1,2-Diacyl-sn-glycerol (dihexadec-9-enoyl, n-C16:1) + ATP -> ADP + H+ + 1,2-dihexadec-9-enoyl-sn-glycerol 3-phosphate  (cytosol)
   Genes: k141_27_129

37. CDP-diacylglycerol synthetase (n-C16:1) (DASYN161), EC 2.7.7.41
   CTP + H+ + 1,2-dihexadec-9-enoyl-sn-glycerol 3-phosphate -> CDP-1,2-dihexadec-9-enoylglycerol + Diphosphate  (cytosol)
   Genes: k141_7_97

38. Phosphatidylglycerol synthase (n-C16:1) (PGSA161), EC 2.7.8.5
   CDP-1,2-dihexadec-9-enoylglycerol + Glycerol 3-phosphate -> CMP + H+ + Phosphatidylglycerophosphate (dihexadec-9-enoyl, n-C16:1)  (cytosol)

39. Phosphatidylserine syntase (n-C16:1) (PSSA161), EC 2.7.8.8
   CDP-1,2-dihexadec-9-enoylglycerol + L-Serine -> CMP + H+ + Phosphatidylserine (dihexadec-9-enoyl, n-C16:1)  (cytosol)
   Genes: k141_60_44

40. Phosphatidylserine decarboxylase (n-C16:1) (PSD161), EC 4.1.1.65
   H+ + Phosphatidylserine (dihexadec-9-enoyl, n-C16:1) -> CO2 + Phosphatidylethanolamine (dihexadec-9enoyl, n-C16:1)  (cytosol)
   Genes: k141_60_45

41. Diacylglycerol kinase (n-C18:0) (DAGK180)
   1,2-Diacyl-sn-glycerol (dioctadecanoyl, n-C18:0) + ATP -> ADP + H+ + 1,2-dioctadecanoyl-sn-glycerol 3-phosphate  (cytosol)
   Genes: k141_27_129

42. CDP-diacylglycerol synthetase (n-C18:0) (DASYN180), EC 2.7.7.41
   CTP + H+ + 1,2-dioctadecanoyl-sn-glycerol 3-phosphate -> CDP-1,2-dioctadecanoylglycerol + Diphosphate  (cytosol)
   Genes: k141_7_97

43. Phosphatidylglycerol synthase (n-C18:0) (PGSA180), EC 2.7.8.5
   CDP-1,2-dioctadecanoylglycerol + Glycerol 3-phosphate -> CMP + H+ + Phosphatidylglycerophosphate (dioctadecanoyl, n-C18:0)  (cytosol)

44. Diacylglycerol kinase (n-C18:1) (DAGK181)
   1,2-Diacyl-sn-glycerol (dioctadec-11-enoyl, n-C18:1) + ATP -> ADP + H+ + 1,2-dioctadec-11-enoyl-sn-glycerol 3-phosphate  (cytosol)
   Genes: k141_27_129

45. CDP-diacylglycerol synthetase (n-C18:1) (DASYN181), EC 2.7.7.41
   CTP + H+ + 1,2-dioctadec-11-enoyl-sn-glycerol 3-phosphate -> CDP-1,2-dioctadec-11-enoylglycerol + Diphosphate  (cytosol)
   Genes: k141_7_97

46. Phosphatidylglycerol synthase (n-C18:1) (PGSA181), EC 2.7.8.5
   CDP-1,2-dioctadec-11-enoylglycerol + Glycerol 3-phosphate -> CMP + H+ + Phosphatidylglycerophosphate (dioctadec-11-enoyl, n-C18:1)  (cytosol)

47. Glycerol 3 phosphate dehydrogenase  NAD (G3PD1ir), EC 1.1.1.8, 1.1.1.94
   Dihydroxyacetone phosphate + H+ + NADH <-> Glycerol 3-phosphate + NAD+  (cytosol)
   Genes: k141_66_33

48. Glycerol-3-phosphate acyltransferase (C12:0) (G3PAT120), EC 2.3.1.15
   Dodecanoyl-ACP (n-C12:0ACP) + Glycerol 3-phosphate -> 1-dodecanoyl-sn-glycerol 3-phosphate + Acyl carrier protein  (cytosol)
   Genes: k141_39_98

49. 1-tetradecanoyl-sn-glycerol 3-phosphate O-acyltransferase (n-C12:0) (AGPAT120), EC 2.3.1.51
   1-dodecanoyl-sn-glycerol 3-phosphate + Dodecanoyl-ACP (n-C12:0ACP) -> Acyl carrier protein + 1,2-didodecanoyl-sn-glycerol 3-phosphate  (cytosol)
   Genes: k141_72_375

50. Glycerol-3-phosphate acyltransferase (C14:1) (G3PAT141), EC 2.3.1.15
   Glycerol 3-phosphate + Cis-tetradec-7-enoyl-[acyl-carrier protein] (n-C14:1) -> 1-tetradec-7-enoyl-sn-glycerol 3-phosphate + Acyl carrier protein  (cytosol)
   Genes: k141_39_98

51. 1-tetradec-7-enoyl-sn-glycerol 3-phosphate O-acyltransferase (n-C14:1) (AGPAT141), EC 2.3.1.51
   1-tetradec-7-enoyl-sn-glycerol 3-phosphate + Cis-tetradec-7-enoyl-[acyl-carrier protein] (n-C14:1) -> Acyl carrier protein + 1,2-ditetradec-7-enoyl-sn-glycerol 3-phosphate  (cytosol)
   Genes: k141_72_375

52. Glycerol-3-phosphate acyltransferase (C16:1) (G3PAT161), EC 2.3.1.15
   Glycerol 3-phosphate + Cis-hexadec-9-enoyl-[acyl-carrier protein] (n-C16:1) -> 1-hexadec-9-enoyl-sn-glycerol 3-phosphate + Acyl carrier protein  (cytosol)
   Genes: k141_39_98

53. 1-hexadec-7-enoyl-sn-glycerol 3-phosphate O-acyltransferase (n-C16:1) (AGPAT161), EC 2.3.1.51
   1-hexadec-9-enoyl-sn-glycerol 3-phosphate + Cis-hexadec-9-enoyl-[acyl-carrier protein] (n-C16:1) -> Acyl carrier protein + 1,2-dihexadec-9-enoyl-sn-glycerol 3-phosphate  (cytosol)
   Genes: k141_72_375

54. Lysophospholipase L2 (2-acylglycerophosphotidate, n-C14:1) (LPLIPAL2A141), EC 3.1.1.5
   2-tetradec-7-enoyl-sn-glycerol 3-phosphate + H2O -> Glycerol 3-phosphate + 2 H+ + Tetradecenoate (n-C14:1)  (cytosol)

55. Lysophospholipase L2 (2-acylglycerophosphoethanolamine, n-C16:1) (LPLIPAL2E161)
   2-Acyl-sn-glycero-3-phosphoethanolamine (n-C16:1) + H2O -> Sn-Glycero-3-phosphoethanolamine + H+ + Hexadecenoate (n-C16:1)  (cytosol)

56. Glycerophosphodiester phosphodiesterase (Glycerophosphoethanolamine) (GPDDA2), EC 3.1.4.2, 3.1.4.46
   Sn-Glycero-3-phosphoethanolamine + H2O -> Ethanolamine + Glycerol 3-phosphate + H+  (cytosol)

57. Phosphatidylglycerol phosphate phosphatase (periplasm, n-C14:0) (PGPP120pp), EC 3.1.3.27
   H2O + Phosphatidylglycerophosphate (didodecanoyl, n-C12:0) -> Phosphatidylglycerol (didodecanoyl, n-C12:0) + Phosphate  (periplasm)

58. Cardiolipin synthase (periplasmic, n-C12:0) (CLPNS120pp)
   2 Phosphatidylglycerol (didodecanoyl, n-C12:0) <-> Cardiolipin (tetradodecanoyl, n-C12:0) + Glycerol  (periplasm)
   Genes: k141_66_86 or k141_7_121

59. Cardiolipin hydrolase (periplasm, n-C12:0) (CLPNH120pp)
   Cardiolipin (tetradodecanoyl, n-C12:0) + H2O -> H+ + 1,2-didodecanoyl-sn-glycerol 3-phosphate + Phosphatidylglycerol (didodecanoyl, n-C12:0)  (periplasm)

60. Phosphatidate phosphatase (periplasmic, n-C12:0) (PAPA120pp)
   H2O + 1,2-didodecanoyl-sn-glycerol 3-phosphate -> 1,2-Diacyl-sn-glycerol (didodecanoyl, n-C12:0) + Phosphate  (periplasm)

61. Phospholipase A1 (phosphatidylglycerol, n-C12:0) (periplasm) (PLIPA1G120pp)
   H2O + Phosphatidylglycerol (didodecanoyl, n-C12:0) -> 2-Acyl-sn-glycero-3-phosphoglycerol (n-C12:0) + Dodecanoate (n-C12:0) + H+  (periplasm)

62. Cardiolipin synthase (periplasmic, n-C14:0) (CLPNS140pp)
   2 Phosphatidylglycerol (ditetradecanoyl, n-C14:0) <-> Cardiolipin (tetratetradecanoyl, n-C14:0) + Glycerol  (periplasm)
   Genes: k141_66_86 or k141_7_121

63. Cardiolipin hydrolase (periplasm, n-C14:0) (CLPNH140pp)
   Cardiolipin (tetratetradecanoyl, n-C14:0) + H2O -> H+ + 1,2-ditetradecanoyl-sn-glycerol 3-phosphate + Phosphatidylglycerol (ditetradecanoyl, n-C14:0)  (periplasm)

64. Phosphatidate phosphatase (periplasmic, n-C14:0) (PAPA140pp)
   H2O + 1,2-ditetradecanoyl-sn-glycerol 3-phosphate -> 1,2-Diacyl-sn-glycerol (ditetradecanoyl, n-C14:0) + Phosphate  (periplasm)

65. Phospholipase A1 (phosphatidylglycerol, n-C14:0) (periplasm) (PLIPA1G140pp)
   H2O + Phosphatidylglycerol (ditetradecanoyl, n-C14:0) -> 2-Acyl-sn-glycero-3-phosphoglycerol (n-C14:0) + H+ + Tetradecanoate (n-C14:0)  (periplasm)

66. Cardiolipin synthase (periplasmic, n-C14:1) (CLPNS141pp)
   2 Phosphatidylglycerol (ditetradec-7-enoyl, n-C14:1) <-> Cardiolipin (tetratetradec-7-enoyl, n-C14:1) + Glycerol  (periplasm)
   Genes: k141_66_86 or k141_7_121

67. Cardiolipin hydrolase (periplasm, n-C14:1) (CLPNH141pp)
   Cardiolipin (tetratetradec-7-enoyl, n-C14:1) + H2O -> H+ + 1,2-ditetradec-7-enoyl-sn-glycerol 3-phosphate + Phosphatidylglycerol (ditetradec-7-enoyl, n-C14:1)  (periplasm)

68. Phosphatidate phosphatase (periplasmic, n-C14:1) (PAPA141pp)
   H2O + 1,2-ditetradec-7-enoyl-sn-glycerol 3-phosphate -> 1,2-Diacyl-sn-glycerol (ditetradec-7-enoyl, n-C14:1) + Phosphate  (periplasm)

69. Phospholipase A1 (phosphatidate, n-C14:1) (periplasm) (PLIPA1A141pp), EC 3.1.1.32
   H2O + 1,2-ditetradec-7-enoyl-sn-glycerol 3-phosphate -> 2-tetradec-7-enoyl-sn-glycerol 3-phosphate + Tetradecenoate (n-C14:1)  (periplasm)

70. Phospholipase A1 (phosphatidylglycerol, n-C14:1) (periplasm) (PLIPA1G141pp)
   H2O + Phosphatidylglycerol (ditetradec-7-enoyl, n-C14:1) -> 2-Acyl-sn-glycero-3-phosphoglycerol (n-C14:1) + H+ + Tetradecenoate (n-C14:1)  (periplasm)

71. Cardiolipin synthase (periplasmic, n-C16:0) (CLPNS160pp)
   2 Phosphatidylglycerol (dihexadecanoyl, n-C16:0) <-> Cardiolipin (tetrahexadecanoyl, n-C16:0) + Glycerol  (periplasm)
   Genes: k141_66_86 or k141_7_121

72. Cardiolipin hydrolase (periplasm, n-C16:0) (CLPNH160pp)
   Cardiolipin (tetrahexadecanoyl, n-C16:0) + H2O -> H+ + 1,2-dihexadecanoyl-sn-glycerol 3-phosphate + Phosphatidylglycerol (dihexadecanoyl, n-C16:0)  (periplasm)

73. Phosphatidate phosphatase (periplasmic, n-C16:0) (PAPA160pp), EC 3.1.3.4
   H2O + 1,2-dihexadecanoyl-sn-glycerol 3-phosphate -> 1,2-Diacyl-sn-glycerol (dihexadecanoyl, n-C16:0) + Phosphate  (periplasm)

74. Cardiolipin synthase (periplasmic, n-C16:1) (CLPNS161pp)
   2 Phosphatidylglycerol (dihexadec-9-enoyl, n-C16:1) <-> Cardiolipin (tetrahexadec-9-enoyl, n-C16:1) + Glycerol  (periplasm)
   Genes: k141_66_86 or k141_7_121

75. Cardiolipin hydrolase (periplasm, n-C16:1) (CLPNH161pp)
   Cardiolipin (tetrahexadec-9-enoyl, n-C16:1) + H2O -> H+ + 1,2-dihexadec-9-enoyl-sn-glycerol 3-phosphate + Phosphatidylglycerol (dihexadec-9-enoyl, n-C16:1)  (periplasm)

76. Phosphatidate phosphatase (periplasmic, n-C16:1) (PAPA161pp)
   H2O + 1,2-dihexadec-9-enoyl-sn-glycerol 3-phosphate -> 1,2-Diacyl-sn-glycerol (dihexadec-9-enoyl, n-C16:1) + Phosphate  (periplasm)

77. Phospholipase A1 (phosphatidylglycerol, n-C16:1) (periplasm) (PLIPA1G161pp)
   H2O + Phosphatidylglycerol (dihexadec-9-enoyl, n-C16:1) -> 2-Acyl-sn-glycero-3-phosphoglycerol (n-C16:1) + H+ + Hexadecenoate (n-C16:1)  (periplasm)

78. Cardiolipin synthase (periplasmic, n-C18:0) (CLPNS180pp)
   2 Phosphatidylglycerol (dioctadecanoyl, n-C18:0) <-> Cardiolipin (tetraoctadecanoyl, n-C18:0) + Glycerol  (periplasm)
   Genes: k141_66_86 or k141_7_121

79. Cardiolipin hydrolase (periplasm, n-C18:0) (CLPNH180pp)
   Cardiolipin (tetraoctadecanoyl, n-C18:0) + H2O -> H+ + 1,2-dioctadecanoyl-sn-glycerol 3-phosphate + Phosphatidylglycerol (dioctadecanoyl, n-C18:0)  (periplasm)

80. Phosphatidate phosphatase (periplasmic, n-C18:0) (PAPA180pp)
   H2O + 1,2-dioctadecanoyl-sn-glycerol 3-phosphate -> 1,2-Diacyl-sn-glycerol (dioctadecanoyl, n-C18:0) + Phosphate  (periplasm)

81. Phospholipase A1 (phosphatidylglycerol, n-C18:0) (periplasm) (PLIPA1G180pp)
   H2O + Phosphatidylglycerol (dioctadecanoyl, n-C18:0) -> 2-Acyl-sn-glycero-3-phosphoglycerol (n-C18:0) + H+ + Octadecanoate (n-C18:0)  (periplasm)

82. Cardiolipin synthase (periplasmic, n-C18:1) (CLPNS181pp)
   2 Phosphatidylglycerol (dioctadec-11-enoyl, n-C18:1) <-> Cardiolipin (tetraoctadec-11-enoyl, n-C18:1) + Glycerol  (periplasm)
   Genes: k141_66_86 or k141_7_121

83. Cardiolipin hydrolase (periplasm, n-C18:1) (CLPNH181pp)
   Cardiolipin (tetraoctadec-11-enoyl, n-C18:1) + H2O -> H+ + 1,2-dioctadec-11-enoyl-sn-glycerol 3-phosphate + Phosphatidylglycerol (dioctadec-11-enoyl, n-C18:1)  (periplasm)

84. Phosphatidate phosphatase (periplasmic, n-C18:1) (PAPA181pp)
   H2O + 1,2-dioctadec-11-enoyl-sn-glycerol 3-phosphate -> 1,2-Diacyl-sn-glycerol (dioctadec-11-enoyl, n-C18:1) + Phosphate  (periplasm)

85. Phospholipase A1 (phosphatidylglycerol, n-C18:1) (periplasm) (PLIPA1G181pp)
   H2O + Phosphatidylglycerol (dioctadec-11-enoyl, n-C18:1) -> 2-Acyl-sn-glycero-3-phosphoglycerol (n-C18:1) + H+ + Octadecenoate (n-C18:1)  (periplasm)

86. Phosphatidylglycerol phosphate phosphatase (periplasm, n-C14:0) (PGPP140pp)
   H2O + Phosphatidylglycerophosphate (ditetradecanoyl, n-C14:0) -> Phosphatidylglycerol (ditetradecanoyl, n-C14:0) + Phosphate  (periplasm)

87. Phosphatidylglycerol phosphate phosphatase (periplasm, n-C14:1) (PGPP141pp)
   H2O + Phosphatidylglycerophosphate (ditetradec-7-enoyl, n-C14:1) -> Phosphatidylglycerol (ditetradec-7-enoyl, n-C14:1) + Phosphate  (periplasm)

88. Phosphatidylglycerol phosphate phosphatase (periplasm, n-C16:0) (PGPP160pp), EC 3.1.3.27
   H2O + Phosphatidylglycerophosphate (dihexadecanoyl, n-C16:0) -> Phosphatidylglycerol (dihexadecanoyl, n-C16:0) + Phosphate  (periplasm)

89. Phosphatidylglycerol phosphate phosphatase (periplasm, n-C16:1) (PGPP161pp), EC 3.1.3.27
   H2O + Phosphatidylglycerophosphate (dihexadec-9-enoyl, n-C16:1) -> Phosphatidylglycerol (dihexadec-9-enoyl, n-C16:1) + Phosphate  (periplasm)

90. Phosphatidylglycerol phosphate phosphatase (periplasm, n-C18:0) (PGPP180pp), EC 3.1.3.27
   H2O + Phosphatidylglycerophosphate (dioctadecanoyl, n-C18:0) -> Phosphatidylglycerol (dioctadecanoyl, n-C18:0) + Phosphate  (periplasm)

91. Phosphatidylglycerol phosphate phosphatase (periplasm, n-C18:1) (PGPP181pp), EC 3.1.3.27
   H2O + Phosphatidylglycerophosphate (dioctadec-11-enoyl, n-C18:1) -> Phosphatidylglycerol (dioctadec-11-enoyl, n-C18:1) + Phosphate  (periplasm)

92. Phospholipase A1 (phosphatidylethanolamine, n-C12:0) (periplasm) (PLIPA1E120pp)
   H2O + Phosphatidylethanolamine (didodecanoyl, n-C12:0) -> 2-Acyl-sn-glycero-3-phosphoethanolamine (n-C12:0) + Dodecanoate (n-C12:0) + H+  (periplasm)

93. Phospholipase A1 (phosphatidylethanolamine, n-C14:0) (periplasm) (PLIPA1E140pp)
   H2O + Phosphatidylethanolamine (ditetradecanoyl, n-C14:0) -> 2-Acyl-sn-glycero-3-phosphoethanolamine (n-C14:0) + H+ + Tetradecanoate (n-C14:0)  (periplasm)

94. Phospholipase A1 (phosphatidylethanolamine, n-C14:1) (periplasm) (PLIPA1E141pp)
   H2O + Phosphatidylethanolamine (ditetradec-7-enoyl, n-C14:1) -> 2-Acyl-sn-glycero-3-phosphoethanolamine (n-C14:1) + H+ + Tetradecenoate (n-C14:1)  (periplasm)

95. Phospholipase A1 (phosphatidylethanolamine, n-C16:0) (periplasm) (PLIPA1E160pp), EC 3.1.1.32
   H2O + Phosphatidylethanolamine (dihexadecanoyl, n-C16:0) -> 2-Acyl-sn-glycero-3-phosphoethanolamine (n-C16:0) + H+ + Hexadecanoate (n-C16:0)  (periplasm)

96. Phospholipase A1 (phosphatidylethanolamine, n-C16:1) (periplasm) (PLIPA1E161pp)
   H2O + Phosphatidylethanolamine (dihexadec-9enoyl, n-C16:1) -> 2-Acyl-sn-glycero-3-phosphoethanolamine (n-C16:1) + H+ + Hexadecenoate (n-C16:1)  (periplasm)

97. Phospholipase A1  phosphatidylethanolamine  n C181   periplasm (PLIPA1E181d11pp)
   H2O + Phosphatidylethanolamine (dioctadec-11-enoyl, n-C18:1) -> 2-Acyl-sn-glycero-3-phosphoethanolamine (n-C18:1) + H+ + Vaccenic acid  (periplasm)

98. Phospholipase A2 (phosphatidylethanolamine, n-C12:0) (periplasm) (PLIPA2E120pp)
   H2O + Phosphatidylethanolamine (didodecanoyl, n-C12:0) -> 1-Acyl-sn-glycero-3-phosphoethanolamine (n-C12:0) + Dodecanoate (n-C12:0) + H+  (periplasm)

99. Lysophospholipase L1 (2-acylglycerophosphoethanolamine, n-C12:0) (periplasm) (LPLIPAL1E120pp)
   1-Acyl-sn-glycero-3-phosphoethanolamine (n-C12:0) + H2O -> Dodecanoate (n-C12:0) + Sn-Glycero-3-phosphoethanolamine + H+  (periplasm)

Genes: k141_27_187, k141_39_98, k141_72_375, k141_66_86, k141_7_121, k141_27_129, k141_7_97, k141_66_33, k141_25_29, k141_60_45, k141_60_44